L_plantarum (behzadk/ParaGEM): Glutamate metabolism
Organism: an organism or community that the file does not name
3 reactions and 3 genes.
The model file names no subsystems; reactions are grouped by the subsystem or pathway that their identifiers have in BiGG, VMH, KEGG or MetaCyc, so a group may be only a fragment of its pathway.

1. Glutamine synthetase (GLNS), EC 6.3.1.2
   ATP + L-Glutamate + Ammonium -> ADP + L-Glutamine + H+ + Phosphate  (cytosol)
   Genes: CCC78898_1

2. Glutamate Decarboxylase (GLUDC), EC 4.1.1.15
   L-Glutamate + H+ -> 4-Aminobutanoate + CO2  (cytosol)
   Genes: CCC80401_1

3. Glutamate dehydrogenase (NADP) (GLUDy), EC 1.4.1.4
   L-Glutamate + H2O + NADP+ <-> 2-Oxoglutarate + H+ + NADPH + Ammonium  (cytosol)
   Genes: CCC78558_1

Genes: CCC78898_1, CCC80401_1, CCC78558_1